One subsystem of AGORA2 Staphylococcus epidermidis VCU081, a genome-scale metabolic model of Staphylococcus epidermidis VCU081, version 2.01: 3 reactions and 3 genes.

1. 6, 7-Dihydropteridine Reductase, EC 1.5.1.34
   6,7-dihydrobiopterin + H+ + NADH -> NAD+ + 5,6,7,8-tetrahydrobiopterin  (cytosol)
   Genes: SEVCU081_RS01140 or SEVCU081_RS01680

2. GTP Cyclohydrolase I, EC 3.5.4.16
   GTP + H2O -> 7,8-dihydroneopterin 3-triphosphate(4-) + Formate + H+  (cytosol)
   Genes: 904326.3.2123_2.peg

3. NADPH:6, 7-Dihydropteridine Oxidoreductase Ec:1.5.1.34
   6,7-dihydrobiopterin + H+ + NADPH -> NADP+ + 5,6,7,8-tetrahydrobiopterin  (cytosol)
   Genes: SEVCU081_RS01140 or SEVCU081_RS01680

Subsystem: Tetrahydrobiopterin metabolism